One subsystem of Faecalibacterium prausnitzii A2-165 (SysBioChalmers/GEM2CB_model), a genome-scale metabolic model of Faecalibacterium prausnitzii: 1 reaction.

Boundary reactions, extraorganism, closed by default: potassium_K.

Subsystem: potassium/Exchange